AGORA2 Blautia torques ERR1204037: Vitamin B2 metabolism
Organism: Blautia torques ERR1204037
4 reactions and 8 genes.

1. GTP diphosphokinase, EC 2.7.6.5
   ATP + GTP => AMP + Guanosine 3-diphosphate 5-triphosphate + H+  (cytosol)
   Genes: ERR1204037.contigs.RAST.CDS.218 or (ERR1204037.contigs.RAST.CDS.2851 or ERR1204037.contigs.RAST.CDS.675 or ERR1204037.contigs.RAST.CDS.768)
   MetaNetX MNXR69192

2. 5-Nucleotidase (dTMP), EC 3.1.3.35, 3.1.3.5, 3.1.3.89
   H2O + NMN => phosphate + N-Ribosylnicotinamide  (cytosol)
   Genes: ERR1204037.contigs.RAST.CDS.1236 or ERR1204037.contigs.RAST.CDS.1284 or ERR1204037.contigs.RAST.CDS.2156
   MetaNetX MNXR15016

3. Riboflavin Kinase, EC 2.7.1.26
   ATP + Riboflavin => ADP + FMN + H+  (cytosol)
   Genes: ERR1204037.contigs.RAST.CDS.2658 and ERR1204037.contigs.RAST.CDS.2658
   KEGG R00549; MetaNetX MNXR103429

4. FMN Adenylyltransferase, EC 2.7.7.2
   ATP + FMN + H+ => FAD + Diphosphate  (cytosol)
   Genes: ERR1204037.contigs.RAST.CDS.2658 and ERR1204037.contigs.RAST.CDS.2658
   Rhea 17240; KEGG R00161; MetaNetX MNXR95501